Sulfur metabolism in [Clostridium] sp. CAG:389 (metagenomic species pangenome msp_1139)
Subsystem of Gut microbiome atlas model msp_1139, a genome-scale metabolic model of [Clostridium] sp. CAG:389 (metagenomic species pangenome msp_1139). It holds 3 reactions.
The model file names no subsystems; reactions are grouped by the subsystem or pathway that their identifiers have in BiGG, VMH, KEGG or MetaCyc, so a group may be only a fragment of its pathway.

- H2O + 3-phosphoadenylylsulfate -> Phosphate + H+ + APS in the cytosol. 3'-Phospho-5'-adenylyl sulfate 3'(2')-phosphohydrolase (EC 3.1.3.7), no gene assigned.
- H2O + O2 + S -> H+ + Sulfite in the cytosol. Sulfur:oxygen oxidoreductase (EC 1.13.11.18), no gene assigned.
- H2O + O2 + Sulfite -> H2O2 + Sulfate + H+ in the cytosol. Sulfite:oxygen oxidoreductase (EC 1.8.3.1), no gene assigned.